Eicosanoid metabolism in Homo sapiens
Subsystem of Homo sapiens (draeger-lab/SBTabEditor), a genome-scale metabolic model of Homo sapiens. It holds 93 reactions and 38 genes.

1. Leukotriene C4 carboxypeptidase
   H2O + Leukotriene C4 ER ⇌ Glycine + Leukotriene F4 cytosol  (cytosol)

2. Leukotriene D4 dipeptidase, EC 3.4.14.6
   H2O + Leukotriene D4 ER ⇌ Glycine + Leukotriene E4 cytosol  (cytosol)

3. Gamma-glutamyltransferase, EC 2.3.2.-
   L-Glutamate + Leukotriene E4 cytosol ⇌ H2O + Leukotriene F4 cytosol  (cytosol)

4. Leukotriene C4 synthase, EC 4.4.1.20
   Reduced glutathione + Leukotriene A4 cytosol → Leukotriene C4 ER  (endoplasmic reticulum)
   Genes: LTC4S or LTC4S or MGST3 or MGST2

5. Gamma-glutamyltransferase 5, EC 3.4.19.14
   H2O + Leukotriene C4 ER ⇌ L-Glutamate + Leukotriene D4 ER  (endoplasmic reticulum)
   Genes: GGT5

6. Cytochrome P450 4B1
   Arachidonic acid + H+ + NADPH + O2 → 12 hydroxy arachidonic acid + H2O + NADP+  (endoplasmic reticulum)
   Genes: CYP2F1

7. Cytochrome p450 4F12/4F2
   Arachidonic acid + H+ + NADPH + O2 → H2O + NADP+ + W-hydroxyl arachidonic acid  (endoplasmic reticulum)
   Genes: CYP4F12

8. Cytochrome p450 4F12/4F2
   H+ + Leukotriene B4(1-) + NADPH + O2 → H2O + W-hydroxyl leukotriene B4 + NADP+  (endoplasmic reticulum)
   Genes: CYP4F2 or CYP4F3 or CYP4F12

9. Cytochrome p450 leukotriene B4
   W-hydroxyl leukotriene B4 + NADPH + 1.5 O2 → 2 H2O + W-carboxy leukotriene B4 + NADP+  (endoplasmic reticulum)

10. Aldehyde Dehydrogenase (NAD+)
   20-oxo-leukotriene B4 + H2O + NAD+ ⇌ 2 H+ + W-carboxy leukotriene B4 + NADH  (endoplasmic reticulum)
   Genes: ALDH3A2 or ALDH3A1

11. RE3016
   H2O + H+ + W-carboxy leukotriene B4 ⇌ 20-trihydroxy-leukotriene-B4  (endoplasmic reticulum)

12. Alcohol Dehydrogenase
   W-hydroxyl leukotriene B4 + NAD+ ⇌ 20-oxo-leukotriene B4 + H+ + NADH  (endoplasmic reticulum)

13. RE3017
   20-oxo-leukotriene B4 + H2O ⇌ 20-dihydroxyleukotriene B4  (endoplasmic reticulum)

14. Leukotriene-B4 20-Monooxygenase
   20-dihydroxyleukotriene B4 + H+ + NADPH + O2 → 20-trihydroxy-leukotriene-B4 + H2O + NADP+  (endoplasmic reticulum)
   Genes: CYP4F3 or CYP4F2 or CYP4F22

15. Leukotriene-B4 20-Monooxygenase
   H+ + W-hydroxyl leukotriene B4 + NADPH + O2 → 20-dihydroxyleukotriene B4 + H2O + NADP+  (endoplasmic reticulum)
   Genes: CYP4F3 or CYP4F2 or CYP4F22

16. Cytochrome p450 4F8
   Arachidonic acid + H+ + NADPH + O2 → 18 hydroxy arachidonic acid + H2O + NADP+  (endoplasmic reticulum)
   Genes: CYP4F8

17. Prostaglandin G/H synthase
   Arachidonic acid + H+ + NADPH + 2 O2 → H2O + NADP+ + Prostaglandin H2  (endoplasmic reticulum)
   Genes: PTGS2 or PTGS1

18. Prostaglandin-H2 D-isomerase [Precursor], EC 5.3.99.2
   Prostaglandin H2 ⇌ Prostaglandin D2  (endoplasmic reticulum)
   Genes: PTGDS or HPGDS

19. RE2079
   Prostaglandin D2 ⇌ Prostaglandin J2 + H2O  (endoplasmic reticulum)

20. RE3421
   Prostaglandin J2 ⇌ Delta12-Prostaglandin J2  (endoplasmic reticulum)

21. RE3524
   Prostaglandin D2 ⇌ Delta12-Prostaglandin J2 + H2O  (endoplasmic reticulum)

22. Prostaglandin E synthase, EC 5.3.99.3
   Prostaglandin H2 ⇌ Prostaglandin E2  (endoplasmic reticulum)
   Genes: PTGES or PTGES or PTGES2 or PTGES2 or PTGES2 or PTGES2

23. Prostaglandin I2 synthase, EC 5.3.99.4
   Prostaglandin H2 ⇌ Prostaglandin I2  (endoplasmic reticulum)
   Genes: PTGIS

24. RE2958
   H2O + Prostaglandin I2 ⇌ 6-oxo-prostaglandin F1alpha  (endoplasmic reticulum)

25. Thromboxane-A synthase, EC 5.3.99.5
   Prostaglandin H2 → Thromboxane A2  (endoplasmic reticulum)
   Genes: TBXAS1

26. HMR 1315
   H2O + Thromboxane A2 ⇌ Thromboxane-b2  (endoplasmic reticulum)

27. RE1978
   Anandamide + H2O ⇌ Arachidonic acid + Ethanolamine  (cytosol)

28. Arachidonate 12-lipoxygenase
   Arachidonic acid + O2 → 12-Hydroperoxyeicosa-5,8,10,14-tetraenoate  (cytosol)
   Genes: ALOX12

29. Arachidonate 15-lipoxygenase, EC 1.13.11.33
   Arachidonic acid + O2 → 15-Hydroperoxyeicosatetraenoic acid  (cytosol)
   Genes: ALOX15B or ALOX15

30. RE3490
   15-Hydroperoxyeicosatetraenoic acid ⇌ 15(S)-HEPE + H2O  (cytosol)

31. Arachidonate 5-lipoxygenase, EC 1.13.11.34
   Arachidonic acid + O2 → 5-Hydroperoxy-6-trans-8,11,14-cis-eicosatetraenoate  (cytosol)
   Genes: ALOX5

32. Arachidonate 5-lipoxygenase, EC 1.13.11.34
   5-Hydroperoxy-6-trans-8,11,14-cis-eicosatetraenoate → H2O + Leukotriene A4 cytosol  (cytosol)
   Genes: ALOX5

33. Leukotriene A-4 hydrolase, EC 3.3.2.6
   H2O + Leukotriene A4 cytosol → Leukotriene B4(1-)  (cytosol)
   Genes: LTA4H

34. Carbonyl Reductase (NADPH)
   Leukotriene B4(1-) + NAD+ ⇌ 12-oxo-leukotriene B4 + H+ + NADH  (cytosol)
   Genes: CBR3 or CBR1

35. RE3430C
   12-oxo-leukotriene B4 + H+ + NADH ⇌ 10,11-dihydro-12-oxo-LTB4 + NAD+  (cytosol)
   Genes: CBR1

36. Carbonyl Reductase (NADPH)
   10,11-dihydro-12-oxo-LTB4 + H+ + NADPH ⇌ 10,11-dihydro-leukotriene B4 + NADP+  (cytosol)
   Genes: CBR3 or CBR1

37. RE3431
   10,11-dihydro-leukotriene B4 ⇌ 10,11-dihydro-12-epi-leukotriene B4  (cytosol)

38. Leukotriene-B4 20-Monooxygenase
   10,11-dihydro-12-epi-leukotriene B4 + H+ + NADPH + O2 → 20-OH-10,11-dihydro-leukotriene B4 + H2O + NADP+  (cytosol)

39. Leukotriene-B4 20-Monooxygenase
   20-OH-10,11-dihydro-leukotriene B4 + H+ + NADPH + O2 → 10,11-dihydro-20-dihydroxy-LTB4 + H2O + NADP+  (cytosol)

40. Leukotriene-B4 20-Monooxygenase
   10,11-dihydro-20-dihydroxy-LTB4 + H+ + NADPH + O2 → 10,11-dihydro-20-trihydroxy-leukotriene B4 + H2O + NADP+  (cytosol)

41. RE3437
   10,11-dihydro-20-trihydroxy-leukotriene B4 ⇌ 20-COOH-10,11-dihydro-LTB4 + H2O + H+  (cytosol)

42. Carbonyl Reductase (NADPH)
   H+ + W-carboxy leukotriene B4 + NADPH ⇌ 20-COOH-10,11-dihydro-LTB4 + NADP+  (cytosol)
   Genes: CBR3 or CBR1

43. Prostaglandin G/H synthase
   Arachidonic acid + H+ + NADPH + 2 O2 → H2O + NADP+ + Prostaglandin H2  (cytosol)
   Genes: PTGS2 or PTGS1

44. Prostaglandin-H2 D-isomerase [Precursor], EC 5.3.99.2
   Prostaglandin H2 ⇌ Prostaglandin D2  (cytosol)
   Genes: PTGDS or HPGDS

45. RE3422
   Prostaglandin D2 ⇌ 15-deoxy-PGD2 + H2O  (cytosol)

46. (5Z, 13E)- (15S)-9Alpha, 11Alpha, 15-Trihydroxyprosta-5, 13-Dienoate:NADP+ 11-Oxidoreductase
   H+ + NADPH + Prostaglandin D2 ⇌ NADP+ + Prostaglandin F2alpha  (cytosol)
   Genes: AKR1C3

47. Prostaglandin-F Synthase
   NADP+ + Prostaglandin F2alpha ⇌ H+ + NADPH + Prostaglandin H2  (cytosol)

48. Thromboxane-A Synthase
   Prostaglandin H2 ⇌ Malonic dialdehyde + 12S-HHT + 2 H+  (cytosol)

49. Prostaglandin E synthase, EC 5.3.99.3
   Prostaglandin H2 → Prostaglandin E2  (cytosol)
   Genes: PTGES2 or PTGES3 or PTGES

50. Carbonyl reductase [NADPH] 1, EC 1.1.1.189
   H+ + NADPH + Prostaglandin E2 → NADP+ + Prostaglandin F2alpha  (cytosol)
   Genes: CBR1

51. Formation of 15-Keto-Prostaglandin F2A
   NAD+ + Prostaglandin F2alpha ⇌ 15-Keto-Prostaglandin F2A + H+ + NADH  (cytosol)
   Genes: HPGD

52. HMR 1325
   NAD+ + Prostaglandin F2alpha → H+ + NADH + Prostaglandin H2  (cytosol)
   Genes: AKR1C3

53. RE2069
   Prostaglandin E2 ⇌ Prostaglandin-b2 + H2O  (cytosol)

54. Prostaglandin-A1 Delta-Isomerase
   Prostaglandin-c2 ⇌ Prostaglandin-b2  (cytosol)

55. HMR 1321
   Prostaglandin A2 + H2O ⇌ Prostaglandin E2  (cytosol)
   Genes: RPP14 or SCARF2

56. HMR 1332
   Prostaglandin J2 + H2O ⇌ Prostaglandin D2  (cytosol)

57. RE2078
   Prostaglandin E2 ⇌ Prostaglandin A2 + H2O  (mitochondria)

58. Carbonyl Reductase (NADPH)
   Leukotriene B4(1-) + NAD+ ⇌ 12-oxo-leukotriene B4 + H+ + NADH  (mitochondria)
   Genes: DHRS4

59. RE3430
   12-oxo-leukotriene B4 + H+ + NADH ⇌ 10,11-dihydro-12-oxo-LTB4 + NAD+  (mitochondria)

60. Carbonyl Reductase (NADPH)
   10,11-dihydro-12-oxo-LTB4 + H+ + NADPH ⇌ 10,11-dihydro-12-epi-leukotriene B4 + NADP+  (mitochondria)
   Genes: DHRS4

61. Carbonyl Reductase (NADPH)
   Leukotriene B4(1-) + NAD+ ⇌ 12-oxo-leukotriene B4 + H+ + NADH  (peroxisome/glyoxysome)
   Genes: DHRS4

62. RE3430
   12-oxo-leukotriene B4 + H+ + NADH ⇌ 10,11-dihydro-12-oxo-LTB4 + NAD+  (peroxisome/glyoxysome)

63. Carbonyl Reductase (NADPH)
   10,11-dihydro-12-oxo-LTB4 + H+ + NADPH ⇌ 10,11-dihydro-12-epi-leukotriene B4 + NADP+  (peroxisome/glyoxysome)
   Genes: DHRS4

64. Alcohol Dehydrogenase
   W-hydroxyl leukotriene B4 + NAD+ ⇌ 20-oxo-leukotriene B4 + H+ + NADH  (mitochondria)
   Genes: ADHFE1

65. Aldehyde Dehydrogenase (NAD+)
   20-oxo-leukotriene B4 + H2O + NAD+ ⇌ 2 H+ + W-carboxy leukotriene B4 + NADH  (mitochondria)
   Genes: ALDH1B1 or ALDH2 or ALDH7A1

66. Carbonyl Reductase (NADPH)
   H+ + W-carboxy leukotriene B4 + NADPH ⇌ 20-COOH-10,11-dihydro-LTB4 + NADP+  (mitochondria)
   Genes: DHRS4

67. Aldehyde Dehydrogenase (NAD+)
   20-oxo-leukotriene B4 + H2O + NAD+ ⇌ 2 H+ + W-carboxy leukotriene B4 + NADH  (cytosol)
   Genes: ALDH9A1 or ALDH3A1

68. Carbonyl Reductase (NADPH)
   6-trans-leukotriene B4 + NADP+ ⇌ 5-oxo-6-trans-leukotriene B4 + H+ + NADPH  (cytosol)
   Genes: CBR3 or CBR1

69. RE3423
   Delta12-Prostaglandin J2 ⇌ 15-deoxy-prostaglandin J2 + H2O  (cytosol)

70. RE2080
   Prostaglandin J2 ⇌ 15-deoxy-prostaglandin J2 + H2O  (cytosol)

71. Arachidonate 5-Lipoxygenase
   O2 + Timnodonic acid C20:5, n-3 → 5-hydroperoxy-EPA  (cytosol)

72. RE3486
   5-hydroperoxy-EPA ⇌ Leukotriene A5 + H2O  (cytosol)

73. Leukotriene-A4 Hydrolase
   Leukotriene A5 + H2O ⇌ Leukotriene B5  (cytosol)

74. RE3493
   5-hydroperoxy-EPA + 2 H+ ⇌ 5-HEPE; 5-hydroxyeicosapentaenoate + H2O  (cytosol)

75. Prostaglandin-Endoperoxide Synthase
   O2 + Timnodonic acid C20:5, n-3 → 15(R)-hydroperoxy-EPE  (cytosol)

76. Prostaglandin-Endoperoxide Synthase
   O2 + Timnodonic acid C20:5, n-3 → 15(R)-hydroperoxy-EPE  (endoplasmic reticulum)
   Genes: PTGS1 or PTGS2

77. Prostaglandin-E Synthase
   PGH3 ⇌ Prostaglandin E3  (cytosol)

78. RE3566
   Prostaglandin A2 ⇌ Prostaglandin-c2  (cytosol)

79. Prostaglandin-E Synthase
   Prostaglandin H1 ⇌ Prostaglandin E1  (cytosol)

80. RE3568
   Prostaglandin E1 ⇌ Prostaglandin A1(1-) + H2O  (cytosol)

81. RE3556, EC 5.3.3.9
   Prostaglandin A1(1-) ⇌ Prostaglandin C1(1-)  (cytosol)

82. Prostaglandin-A1 Delta-Isomerase
   Prostaglandin C1(1-) ⇌ Prostaglandin-b1  (cytosol)

83. Carbonyl Reductase (NADPH)
   H+ + W-carboxy leukotriene B4 + NADPH ⇌ 20-COOH-10,11-dihydro-LTB4 + NADP+  (peroxisome/glyoxysome)
   Genes: DHRS4

84. Formation of Thromboxane B2
   H2O + Thromboxane A2 ⇌ Thromboxane B2 cytosol  (cytosol)

85. NAD Dependent 11-Hydroxythromboxane B2 Dehydrogenase
   NAD+ + Thromboxane B2 cytosol → 11-dehydrothromboxane B2 + H+ + NADH  (cytosol)

86. HMR 1317
   11-dehydrothromboxane B2 + H+ + NADH ⇌ Thromboxane-b2 + NAD+  (cytosol)

87. Prostaglandin-Endoperoxide Synthase
   Arachidonic acid + 2 O2 → Prostaglandin-g2  (endoplasmic reticulum)
   Genes: PTGS2 or PTGS1

88. Prostaglandin-Endoperoxide Synthase
   Prostaglandin-g2 + 2 H+ → H2O + Prostaglandin H2  (endoplasmic reticulum)
   Genes: PTGS2 or PTGS1

89. HMR 1318
   6-oxo-prostaglandin F1alpha ⇌ H2O + Prostaglandin I2  (cytosol)

90. HMR 1373
   Delta12-Prostaglandin J2 ⇌ Prostaglandin J2  (cytosol)

91. Arachidonate 15-Lipoxygenase
   Dihomo-gamma-linolenic acid (n-6) + O2 → 15-hydroperoxyeicosa-8Z,11Z,13E-trienoate  (cytosol)
   Genes: ALOX15 or ALOX15B

92. RE3570
   15-hydroperoxyeicosa-8Z,11Z,13E-trienoate + 2 H+ ⇌ 15-hydroxy-(8Z,11Z,13E)-eicosatrienoate + H2O  (cytosol)

93. Prostaglandin-Endoperoxide Synthase
   Dihomo-gamma-linolenic acid (n-6) + 2 O2 → Prostaglandin G1  (cytosol)
   Genes: PTGS2 or PTGS1